AGORA2 Enterococcus faecium E1007: Citric acid cycle
Organism: Enterococcus faecium E1007
5 reactions and 5 genes.

reaction | equation | compartment | EC | gene rule | PMID
MDH: Malate Dehydrogenase | L-malate + NAD+ ⇌ H+ + NADH + Oxaloacetate | cytosol | 1.1.1.299, 1.1.1.37 | 1138888.3.2427_38.peg or 1138888.3.903_38.peg | -
PPCKr: phosphoenolpyruvate carboxykinase | ATP + Oxaloacetate ⇌ ADP + CO2 + Phosphoenolpyruvate | cytosol | 4.1.1.49 | OGO_RS12100 | -
ME1: malic enzyme (NAD) | L-malate + NAD+ → CO2 + NADH + Pyruvate | cytosol | 1.1.1.38 | OGO_RS11050 | -
FRD7: fumarate reductase | Fumarate + Ubiquinol-8 → Ubiquinone-8 + Succinate | cytosol | 1.3.99.1 | - | -
SUCD1: succinate dehydrogenase | FAD + Succinate ⇌ FADH2 + Fumarate | cytosol | 1.3.5.2 | OGO_RS11205 | -

Genes: 1138888.3.2427_38.peg, 1138888.3.903_38.peg, OGO_RS11050, OGO_RS12100, OGO_RS11205